One subsystem of EMBL GEMs Fusicatenibacter saccharivorans 2789STDY5608849, a genome-scale metabolic model of Fusicatenibacter saccharivorans 2789STDY5608849: 69 reactions and 44 genes.
The model file names no subsystems; reactions are grouped by the subsystem or pathway that their identifiers have in BiGG, VMH, KEGG or MetaCyc, so a group may be only a fragment of its pathway.

reaction | equation | compartment | EC | gene rule | PMID
Adenylate kinase | AMP + ATP <-> 2 ADP | cytosol | 2.7.4.3 | PGS38_RS03385 | -
Adentylate kinase (GTP) | AMP + GTP <-> ADP + GDP | cytosol | 2.7.4.4 | gmk or PGS38_RS03385 | -
Adenylate cyclase | ATP -> CAMP + Diphosphate | cytosol | 4.6.1.1 | - | -
3',5'-cyclic-nucleotide phosphodiesterase | CAMP + H2O -> AMP + H+ | cytosol | 3.1.4.53 | WP_055227646.1 | -
Adenosine kinase | Adenosine + ATP -> ADP + AMP + H+ | cytosol | 2.7.1.74 | PGS38_RS03385 or WP_055226897.1 | -
Ap4A synthetase | 2 ATP + H+ -> P1,P4-Bis(5'-adenosyl) tetraphosphate + Diphosphate | cytosol | 2.7.7 | WP_055225722.1 | -
Ap4A hydrolase | P1,P4-Bis(5'-adenosyl) tetraphosphate + H2O -> 2 ADP + 2 H+ | cytosol | 3.6.1.41 | WP_055228082.1 or WP_055228120.1 | -
ATP amine hydrolysis (spontaneous) | ATP + H+ + H2O -> ITP + Ammonium | cytosol | 3.5.4.18 | none (spontaneous) | -
Adentylate kinase (ITP) | AMP + ITP <-> ADP + IDP | cytosol | - | PGS38_RS03385 | -
Nucleoside-triphosphatase (ITP) | H2O + ITP -> H+ + IDP + Phosphate | cytosol | 3.6.1.5 | rsgA | -
Nucleoside triphosphate pyrophosphorylase (itp) | H2O + ITP -> H+ + IMP + Diphosphate | cytosol | 3.6.1.8 | PGS38_RS08890 | -
Cytidine deaminase | Cytidine + H+ + H2O -> Ammonium + Uridine | cytosol | 3.5.4.5 | WP_055227911.1 | -
Pyrimidine-nucleoside phosphorylase (uracil) | Phosphate + Uridine <-> Alpha-D-Ribose 1-phosphate + Uracil | cytosol | 2.4.2.3 | udp | -
Purine-nucleoside phosphorylase (Adenosine) | Adenosine + Phosphate <-> Adenine + Alpha-D-Ribose 1-phosphate | cytosol | 2.4.2.1 | WP_055225928.1 | -
Adenine phosphoribosyltransferase | Adenine + 5-Phospho-alpha-D-ribose 1-diphosphate -> AMP + Diphosphate | cytosol | 2.4.2.8 | WP_022461135.1 | -
Purine-nucleoside phosphorylase (Deoxyadenosine) | Deoxyadenosine + Phosphate <-> 2-Deoxy-D-ribose 1-phosphate + Adenine | cytosol | 2.4.2.1 | WP_055225928.1 | -
Deoxyuridine phosphorylase | Deoxyuridine + Phosphate <-> 2-Deoxy-D-ribose 1-phosphate + Uracil | cytosol | 2.4.2.4 | WP_055225928.1 | -
Purine-nucleoside phosphorylase (Deoxyguanosine) | Deoxyguanosine + Phosphate <-> 2-Deoxy-D-ribose 1-phosphate + Guanine | cytosol | 2.4.2.4 | WP_055225928.1 | -
Purine-nucleoside phosphorylase (Deoxyinosine) | Deoxyinosine + Phosphate <-> 2-Deoxy-D-ribose 1-phosphate + Hypoxanthine | cytosol | 2.4.2.4 | WP_055225928.1 | -
Thymidine phosphorylase | Phosphate + Thymidine <-> 2-Deoxy-D-ribose 1-phosphate + Thymine | cytosol | 2.4.2.4 | - | -
Hypoxanthine dehydrogenase | H2O + Hypoxanthine + Nicotinamide adenine dinucleotide -> H+ + Nicotinamide adenine dinucleotide - reduced + Xanthine | cytosol | 1.17.1.4 | WP_055227245.1 or WP_055227951.1 | -
Purine-nucleoside phosphorylase (Xanthosine) | Phosphate + Xanthosine <-> Alpha-D-Ribose 1-phosphate + Xanthine | cytosol | 2.4.2.1 | WP_055225928.1 | -
Purine-nucleoside phosphorylase (Guanosine) | Guanosine + Phosphate <-> Guanine + Alpha-D-Ribose 1-phosphate | cytosol | 2.4.2.15 | WP_055225928.1 | -
Guanine phosphoribosyltransferase | Guanine + 5-Phospho-alpha-D-ribose 1-diphosphate -> GMP + Diphosphate | cytosol | 2.4.2.8 | WP_022461135.1 or WP_022462110.1 | -
Guanylate kinase (GMP:ATP) | ATP + GMP <-> ADP + GDP | cytosol | 2.7.4.8 | gmk or WP_055226007.1 | -
Purine-nucleoside phosphorylase (Inosine) | Inosine + Phosphate <-> Hypoxanthine + Alpha-D-Ribose 1-phosphate | cytosol | 2.4.2.15 | WP_055225928.1 | -
Hypoxanthine phosphoribosyltransferase (Hypoxanthine) | Hypoxanthine + 5-Phospho-alpha-D-ribose 1-diphosphate -> IMP + Diphosphate | cytosol | 2.4.2.8 | WP_022462110.1 | -
Xanthine dehydrogenase | H2O + Nicotinamide adenine dinucleotide + Xanthine -> H+ + Nicotinamide adenine dinucleotide - reduced + Urate | cytosol | 1.17.1.4 | WP_055227245.1 or WP_055227951.1 | -
Xanthine phosphoribosyltransferase | 5-Phospho-alpha-D-ribose 1-diphosphate + Xanthine -> Diphosphate + Xanthosine 5'-phosphate | cytosol | 2.4.2.8 | WP_055227243.1 | -
Uracil phosphoribosyltransferase | 5-Phospho-alpha-D-ribose 1-diphosphate + Uracil -> Diphosphate + UMP | cytosol | 2.4.2.9 | WP_022462095.1 | -
5'-nucleotidase (UMP) | H2O + UMP -> Phosphate + Uridine | cytosol | 3.1.3.5 | WP_055228189.1 | -
Uridine kinase  ATPUridine | ATP + Uridine -> ADP + H+ + UMP | cytosol | 2.7.1.48 | WP_022461751.1 or WP_082424993.1 | -
UMP kinase | ATP + UMP <-> ADP + UDP | cytosol | 2.7.4.4 | pyrH or WP_022462337.1 | -
Uridine kinase (GTP:Uridine) | GTP + Uridine -> GDP + H+ + UMP | cytosol | 2.7.1.48 | WP_022461751.1 or WP_082424993.1 | -
ATP:cytidine 5'-phosphotransferase | ATP + Cytidine -> ADP + CMP + H+ | cytosol | 2.7.1.48 | WP_022461751.1 | -
Cytidine kinase (GTP) | Cytidine + GTP -> CMP + GDP + H+ | cytosol | 2.7.1.48 | WP_022461751.1 or WP_082424993.1 | -
Cytidylate kinase (CMP) | ATP + CMP <-> ADP + CDP | cytosol | 2.7.4.25 | WP_022462337.1 | -
Deoxyadenylate kinase | ATP + DAMP <-> ADP + DADP | cytosol | 2.7.4.3 | PGS38_RS03385 or WP_055227265.1 | -
Deoxycytidine deaminase | Deoxycytidine + H+ + H2O -> Deoxyuridine + Ammonium | cytosol | 3.5.4.5 | WP_055227911.1 | -
Deoxyuridine kinase (ATP:Deoxyuridine) | ATP + Deoxyuridine -> ADP + DUMP + H+ | cytosol | 2.7.1.21 | WP_022462768.1 | -
5'-nucleotidase (dUMP) | DUMP + H2O -> Deoxyuridine + Phosphate | cytosol | 3.1.3.89 | WP_055228189.1 | -
Thymidylate synthase | DUMP + 5,10-Methylenetetrahydrofolate -> 7,8-Dihydrofolate + DTMP | cytosol | 2.1.1.45 | thyX | -
DTMP kinase | ATP + DTMP <-> ADP + DTDP | cytosol | 2.7.4.9 | - | -
Nucleoside-diphosphate kinase (ATP:dTDP) | ATP + DTDP <-> ADP + DTTP | cytosol | 2.7.4.6 | - | -
Nucleoside triphosphate pyrophosphorylase (dttp) | DTTP + H2O -> DTMP + H+ + Diphosphate | cytosol | 3.6.1.19 | WP_055228645.1 | -
5'-nucleotidase (dTMP) | DTMP + H2O -> Phosphate + Thymidine | cytosol | 3.1.3.89 | WP_055228189.1 | -
Thymidine kinase (ATP:thymidine) | ATP + Thymidine -> ADP + DTMP + H+ | cytosol | 2.7.1.21 | WP_022462768.1 | -
Uridylate kinase (dUMP) | ATP + DUMP <-> ADP + DUDP | cytosol | 2.7.4.9 | pyrH or WP_022462337.1 | -
Deoxyguanylate kinase (dGMP:ATP) | ATP + DGMP <-> ADP + DGDP | cytosol | 2.7.4.8 | gmk or WP_055226007.1 | -
Diguanylate cyclase | 2 GTP -> 2 Diphosphate + Cyclic diguanosine monophosphate | cytosol | - | PGS38_RS15390 or PGS38_RS11665 or WP_055225915.1 or WP_055227646.1 or WP_055227663.1 or WP_055227890.1 or WP_082424869.1 or WP_082424930.1 or WP_082424969.1 | -
GTP amine hydrolysis (spontaneous) | GTP + H+ + H2O -> Ammonium + XTP | cytosol | - | none (spontaneous) | -
Nucleoside triphosphate pyrophosphorylase (xtp) | H2O + XTP -> H+ + Diphosphate + Xanthosine 5'-phosphate | cytosol | 3.6.1.66 | PGS38_RS08890 | -
Linear diguanylate phosphodiesterase | H2O + 5-Phosphoguanylyl(3->5)guanosine -> 2 GMP + H+ | cytosol | - | - | -
Nicotinate-nucleotide adenylyltransferase | ATP + H+ + Nicotinate D-ribonucleotide <-> Deamino-NAD+ + Diphosphate | cytosol | 2.7.7.18 | WP_022462901.1 | -
Nucleoside-triphosphatase (GTP) | GTP + H2O -> GDP + H+ + Phosphate | cytosol | 3.6.5.6 | rsgA | -
Nucleoside-triphosphatase (CTP) | CTP + H2O -> CDP + H+ + Phosphate | cytosol | 3.6.1.5 | rsgA | -
Nucleoside triphosphate pyrophosphorylase (ctp) | CTP + H2O -> CMP + H+ + Diphosphate | cytosol | 3.6.1.8 | WP_022461900.1 | -
Pyruvate kinase(2) | H+ + Phosphoenolpyruvate + UDP -> Pyruvate + UTP | cytosol | 2.7.1.40 | - | -
Ribonucleoside triphosphate reductase  UTP | Reduced thioredoxin + UTP -> DUTP + H2O + Oxidized thioredoxin | cytosol | 1.17.4.2 | WP_022463132.1 or PGS38_RS08980 or WP_055228537.1 | -
DUTP diphosphatase | DUTP + H2O -> DUMP + H+ + Diphosphate | cytosol | 3.6.1.23 | WP_040466123.1 or WP_055221518.1 or WP_055228645.1 | -
Ribonucleoside triphosphate reductase  ATP | ATP + Reduced thioredoxin -> DATP + H2O + Oxidized thioredoxin | cytosol | 1.17.4.2 | WP_022463132.1 or PGS38_RS08980 or WP_055228537.1 | -
DATP amine hydrolysis (spontaneous) | DATP + H+ + H2O -> DITP + Ammonium | cytosol | - | none (spontaneous) | -
Nucleoside triphosphate pyrophosphorylase (ditp) | DITP + H2O -> DIMP + H+ + Diphosphate | cytosol | 3.6.1.66 | PGS38_RS08890 | -
5'-nucleotidase (dIMP) | DIMP + H2O -> Deoxyinosine + Phosphate | cytosol | - | - | -
Ribonucleoside triphosphate reductase  GTP | GTP + Reduced thioredoxin -> DGTP + H2O + Oxidized thioredoxin | cytosol | 1.17.4.2 | WP_022463132.1 or PGS38_RS08980 or WP_055228537.1 | -
Nucleoside triphosphate tripolyhydrolase | DGTP + H2O -> Deoxyguanosine + Inorganic triphosphate | cytosol | 3.1.5.1 | PGS38_RS10270 | -
Ribonucleoside triphosphate reductase  CTP | CTP + Reduced thioredoxin -> DCTP + H2O + Oxidized thioredoxin | cytosol | 1.17.4.2 | WP_022463132.1 or PGS38_RS08980 or WP_055228537.1 | -
Nucleoside triphosphate pyrophosphorylase (dctp) | DCTP + H2O -> DCMP + H+ + Diphosphate | cytosol | 3.6.1.65 | WP_022461900.1 or WP_055228645.1 | -
Cytidylate kinase (dCMP) | ATP + DCMP <-> ADP + DCDP | cytosol | 2.7.4.25 | WP_022462337.1 | -

Subsystem: Nucleotide Salvage Pathway